Path2Models BMID000000141557: Tryptophan metabolism
Organism: Coraliomargarita akajimensis (strain DSM 45221 / IAM 15411 / JCM 23193 / KCTC 12865)
6 reactions and 6 genes.
The model assigns no subsystems; reactions are grouped by the KEGG pathway of their KEGG reaction, so a group may be only a fragment of its pathway. Arrows are two-way because the pipeline did not curate directions.

1. 2-oxoadipate dehydrogenase complex, EC 1.2.1.52, 1.2.4.2, 1.8.1.4, 2.3.1.61
   CoA + 2-oxoadipate(2-) + NAD(+) <=> NADH(2-) + CO(2) + glutaryl-CoA(5-)  (intracellular)
   Genes: Caka_1091
   KEGG R01933

2. R02670, EC 1.11.1.21, 1.11.1.6
   2 H(+) + 2 hydrogen peroxide + 2 superoxide + Cinnavalininate <=> 2 3-hydroxyanthranilate + 4 dioxygen  (intracellular)
   Genes: Caka_0030
   KEGG R02670

3. (S)-3-Hydroxybutanoyl-CoA hydro-lyase, EC 4.2.1.-, 4.2.1.116, 4.2.1.17, 4.2.1.55
   H2O + crotonoyl-CoA(4-) <=> (S)-3-hydroxybutanoyl-CoA(4-)  (intracellular)
   Genes: MetaCyc_GI4D_221_MONOMER
   KEGG R03026

4. 3-Indoleacetonitrile aminohydrolase, EC 3.5.5.1
   H(+) + indole-3-acetonitrile + 2 H2O <=> H(+) + NH4(+) + indole-3-acetate  (intracellular)
   Genes: MetaCyc_GI4D_191_MONOMER or MetaCyc_GI4D_1175_MONOMER
   KEGG R03093

5. Indole-3-acetamide amidohydrolase, EC 3.5.1.4
   H2O + indole-3-acetamide <=> NH4(+) + indole-3-acetate  (intracellular)
   Genes: MetaCyc_GI4D_3087_MONOMER
   KEGG R03096

6. R04293
   H2O + quinolinate(2-) <=> cis,cis-2-amino-3-(3-oxoprop-1-enyl)but-2-enedioate  (intracellular)
   KEGG R04293